Cardiolipin Biosynthesis CL(16:0/18:2(9Z,12Z)/18:2(9Z,12Z)/16:1(8Z)) (SMP0206565)

Organism: Homo sapiens
Category: Metabolic

Summary:
Cardiolipin (CL) is an important component of the inner mitochondrial membrane where it constitutes about 20% of the total lipid composition. It is essential for the optimal function of numerous enzymes that are involved in mitochondrial energy metabolism (Wikipedia). Cardiolipin biosynthesis occurs mainly in the mitochondria, but there also exists an alternative synthesis route for CDP-diacylglycerol that takes place in the endoplasmic reticulum. This second route may supplement this pathway. All membrane-localized enzymes are coloured dark green in the image. First, dihydroxyacetone phosphate (or glycerone phosphate) from glycolysis is used by the cytosolic enzyme glycerol-3-phosphate dehydrogenase [NAD(+)] to synthesize sn-glycerol 3-phosphate. Second, the mitochondrial outer membrane enzyme glycerol-3-phosphate acyltransferase esterifies an acyl-group to the sn-1 position of sn-glycerol 3-phosphate to form 1-acyl-sn-glycerol 3-phosphate (lysophosphatidic acid or LPA). Third, the enzyme 1-acyl-sn-glycerol-3-phosphate acyltransferase converts LPA into phosphatidic acid (PA or 1,2-diacyl-sn-glycerol 3-phosphate) by esterifying an acyl-group to the sn-2 position of the glycerol backbone. PA is then transferred to the inner mitochondrial membrane to continue cardiolipin synthesis. Fourth, magnesium-dependent phosphatidate cytidylyltransferase catalyzes the conversion of PA into CDP-diacylglycerol. Fifth, CDP-diacylglycerol--glycerol-3-phosphate 3-phosphatidyltransferase synthesizes phosphatidylglycerophosphate (PGP). Sixth, phosphatidylglycerophosphatase and protein-tyrosine phosphatase dephosphorylates PGP to form phosphatidylglycerol (PG). Last, cardiolipin synthase catalyzes the synthesis of cardiolipin by transferring a phosphatidyl group from a second CDP-diacylglycerol to PG. It requires a divalent metal cation cofactor.

References:
PMID 16678169, PMID 21173190, PMID 22409430, PMID 18238778, PMID 16460752, PMID 24549054, PMID 7772607, PMID 14702039, PMID 17974005